# Flavin Biosynthesis (SMP0473635)

Organism: Escherichia coli O127:H6 str. E2348/69
Category: Metabolite Pathway / Metabolic
Propagated by homology from SMP0001985

## Summary
The process of flavin biosynthesis starts with GTP being metabolized by interacting with 3 molecules of water through a GTP cyclohydrolase resulting in a release of formic acid, a pyrophosphate, two hydrog ions and 2,5-diamino-6-(5-phospho-D-ribosylamino)pyrimidin-4(3H)-one or 2,5-Diamino-6-hydroxy-4-(5-phosphoribosylamino)pyrimidine. Either of these compounds interacts with a water molecule and a hydrogen ion through a fused diaminohydroxyphosphoribosylaminopyrimidine deaminase / 5-amino-6-(5-phosphoribosylamino)uracil reductase resulting in an ammonium and 5-amino-6-(5-phospho-D-ribosylamino)uracil. This compound then interacts with a hydrogen ion through a NADPH dependent fused diaminohydroxyphosphoribosylaminopyrimidine deaminase / 5-amino-6-(5-phosphoribosylamino)uracil reductase resulting in the release of a NADP and a 5-amino-6-(5-phospho-D-ribitylamino)uracil. This compound then interacts with a water molecule through a 5-amino-6-(5-phospho-D-ribitylamino)uracil phosphatase resulting in a release of a phosphate, and a 5-amino-6-(D-ribitylamino)uracil. D-ribulose 5-phosphate interacts with a3,4-dihydroxy-2-butanone 4-phosphate synthase resulting in the release of formic acid, a hydrogen ion and 1-deoxy-L-glycero-tetrulose 4-phosphate. A 5-amino-6-(D-ribitylamino)uracil and 1-deoxy-L-glycero-tetrulose 4-phosphate interact through a 6,7-dimethyl-8-ribityllumazine synthase resulting in the release of 2 water molecules, a phosphate, a hydrogen ion and a 6,7-dimethyl-8-(1-D-ribityl)lumazine. The latter compound then interacts with a hydrogen ion through a riboflavin synthase resulting in the release of a riboflavin and a 5-amino-6-(d-ribitylamino)uracil. The riboflavin is then phosphorylated through an ATP dependent riboflavin kinase resulting in the release of a ADP, a hydrogen ion and a FLAVIN MONONUCLEOTIDE. The flavin mononucleotide interad with a hydrogen ion and an ATP through the riboflavin kinase resulting in the release of a pyrophosphate and Flavin Adenine dinucleotide. This compound is then exported into the periplasm through a FMN/FAD exporter.

## References
PMID 1665332, PMID 8304099, PMID 9278503, PMID 1406588, PMID 16738553, PMID 2254268, PMID 1379743, PMID 9022701, PMID 9023191, PMID 9097039, PMID 12927541, PMID 2985604, PMID 1630901